One subsystem of Path2Models BMID000000142370, a genome-scale metabolic model of Candidatus Portiera aleyrodidarum BT-B-HRs: 3 reactions and 2 genes.
The model assigns no subsystems; reactions are grouped by the KEGG pathway of their KEGG reaction, so a group may be only a fragment of its pathway. Arrows are two-way because the pipeline did not curate directions.

1. L-selenocysteine selenide-lyase (L-alanine-forming), EC 4.4.1.16
   H(+) + L-alanine zwitterion + an oxidized electron acceptor + hydrogen selenide <-> AH2 + L-selenocysteine zwitterion  (intracellular)
   Genes: C530_051

2. Se-methyl-L-selenocysteine methaneselenol-lyase (deaminating; pyruvate-forming), EC 4.4.1.16
   H2O + Se-methyl-L-selenocysteine zwitterion <-> NH4(+) + pyruvate + methylselenol  (intracellular)
   Genes: C530_051

3. 5-methyltetrahydropteroyltri-L-glutamate:L-selenohomocysteine Se-methyltransferase, EC 2.1.1.13, 2.1.1.14
   5 H(+) + L-selenomethionine + tetrahydropteroyltri-L-glutamate(4-) <-> 5 H(+) + selenohomocysteine + 5-methyltetrahydropteroyltri-L-glutamate(4-)  (intracellular)
   Genes: C530_164

Genes: C530_051, C530_164

Subsystem: Selenocompound metabolism